De Novo Triacylglycerol Biosynthesis TG(24:1(15Z)/22:4(7Z,10Z,13Z,16Z)/18:2(9Z,12Z)) (SMP0024025, PW024900)

Organism: Homo sapiens
Category: Metabolic

Steps:
1. NADH + Dihydroxyacetone phosphate + Hydrogen Ion => NAD + Glycerol 3-phosphate; enzyme: Glycerol-3-phosphate dehydrogenase [NAD(+)], cytoplasmic (GPD1)
2. Nervonoyl-CoA + Glycerol 3-phosphate => Coenzyme A + LPA(24:1(15Z)/0:0); enzyme: Glycerol-3-phosphate acyltransferase 1, mitochondrial (GPAM)
3. LPA(24:1(15Z)/0:0) + Adrenoyl-CoA => Coenzyme A + PA(24:1(15Z)/22:4(7Z,10Z,13Z,16Z)); enzyme: 1-acyl-sn-glycerol-3-phosphate acyltransferase alpha (AGPAT1)
4. Water + PA(24:1(15Z)/22:4(7Z,10Z,13Z,16Z)) => DG(24:1(15Z)/22:4(7Z,10Z,13Z,16Z)/0:0) + Phosphate; enzyme: Phosphatidate phosphatase LPIN1 (LPIN1)
5. DG(24:1(15Z)/22:4(7Z,10Z,13Z,16Z)/0:0) + Linoleoyl-CoA => Coenzyme A + TG(24:1(15Z)/22:4(7Z,10Z,13Z,16Z)/18:2(9Z,12Z)); enzyme: Diacylglycerol O-acyltransferase 1 (DGAT1)

Linked pathways:
Glycolysis via Dihydroxyacetone phosphate

Proteins:
Glycerol-3-phosphate acyltransferase 1, mitochondrial (GPAM, Q9HCL2); Glycerol-3-phosphate dehydrogenase [NAD(+)], cytoplasmic (GPD1, P21695); 1-acyl-sn-glycerol-3-phosphate acyltransferase alpha (AGPAT1, Q99943); Diacylglycerol O-acyltransferase 1 (DGAT1, O75907); Phosphatidate phosphatase LPIN1 (LPIN1, Q14693)

Metabolites:
Adrenoyl-CoA; Coenzyme A; DG(24:1(15Z)/22:4(7Z,10Z,13Z,16Z)/0:0); Dihydroxyacetone phosphate; Glycerol 3-phosphate; Hydrogen Ion; LPA(24:1(15Z)/0:0); Linoleoyl-CoA; NAD; NADH; Nervonoyl-CoA; PA(24:1(15Z)/22:4(7Z,10Z,13Z,16Z)); Phosphate; TG(24:1(15Z)/22:4(7Z,10Z,13Z,16Z)/18:2(9Z,12Z)); Water

Description:
A triglyceride (TG, triacylglycerol, TAG, or triacylglyceride) is an ester derived from glycerol and three fatty acids. Triglycerides are the main constituents of body fat in humans and other animals, as well as vegetable fat. They are also present in the blood to enable the bidirectional transference of adipose fat and blood glucose from the liver, and are a major component of human skin oils. (Wikipedia) De novo biosynthesis of triglycerides is also known as the phosphatidic acid pathway, and it is mainly associated with the liver and adipose tissue. All membrane-localized enzymes are coloured dark green in the image. First, dihydroxyacetone phosphate (or glycerone phosphate) from glycolysis is used by the cytosolic enzyme glycerol-3-phosphate dehydrogenase [NAD(+)] to synthesize sn-glycerol 3-phosphate. Second, the mitochondrial outer membrane enzyme glycerol-3-phosphate acyltransferase esterifies an acyl-group to the sn-1 position of sn-glycerol 3-phosphate to form 1-acyl-sn-glycerol 3-phosphate (lysophosphatidic acid or LPA). The next three steps are localized to the endoplasmic reticulum membrane. The enzyme 1-acyl-sn-glycerol-3-phosphate acyltransferase converts LPA into phosphatidic acid (1,2-diacyl-sn-glycerol 3-phosphate) by esterifying an acyl-group to the sn-2 position of the glycerol backbone. Next, magnesium-dependent phosphatidate phosphatase catalyzes the conversion of phosphatidic acid into diacylglycerol. Last, the enzyme diacylglycerol O-acyltransferase synthesizes triacylglycerol from diacylglycerol and a fatty acyl-CoA.

References:
PMID 18238778, PMID 21873652, PMID 16214399, PMID 8944226, PMID 24549054, PMID 7772607, PMID 14702039, PMID 17974005